# De Novo Triacylglycerol Biosynthesis TG(16:0/20:3(8Z,11Z,14Z)/20:2(11Z,14Z)) (SMP0159279, PW160948)

Organism: Bos taurus
Category: Metabolite Pathway / Metabolic
Propagated by homology from SMP0032798

## Summary
A triglyceride (TG, triacylglycerol, TAG, or triacylglyceride) is an ester derived from glycerol and three fatty acids. Triglycerides are the main constituents of body fat in humans and other animals, as well as vegetable fat. They are also present in the blood to enable the bidirectional transference of adipose fat and blood glucose from the liver, and are a major component of human skin oils. (Wikipedia) De novo biosynthesis of triglycerides is also known as the phosphatidic acid pathway, and it is mainly associated with the liver and adipose tissue. All membrane-localized enzymes are coloured dark green in the image. First, dihydroxyacetone phosphate (or glycerone phosphate) from glycolysis is used by the cytosolic enzyme glycerol-3-phosphate dehydrogenase [NAD(+)] to synthesize sn-glycerol 3-phosphate. Second, the mitochondrial outer membrane enzyme glycerol-3-phosphate acyltransferase esterifies an acyl-group to the sn-1 position of sn-glycerol 3-phosphate to form 1-acyl-sn-glycerol 3-phosphate (lysophosphatidic acid or LPA). The next three steps are localized to the endoplasmic reticulum membrane. The enzyme 1-acyl-sn-glycerol-3-phosphate acyltransferase converts LPA into phosphatidic acid (1,2-diacyl-sn-glycerol 3-phosphate) by esterifying an acyl-group to the sn-2 position of the glycerol backbone. Next, magnesium-dependent phosphatidate phosphatase catalyzes the conversion of phosphatidic acid into diacylglycerol. Last, the enzyme diacylglycerol O-acyltransferase synthesizes triacylglycerol from diacylglycerol and a fatty acyl-CoA.

## Proteins
Glycerol-3-phosphate dehydrogenase [NAD(+)], cytoplasmic (GPD1, Q5EA88)

## Metabolites
Coenzyme A; DG(16:0/20:3(8Z,11Z,14Z)/0:0); Dihomo-γ-Linolenoyl-CoA; Dihydroxyacetone phosphate; Eicosadienoyl-CoA; Glycerol 3-phosphate; Hydrogen Ion; LysoPA(16:0/0:0); NAD; NADH; PA(16:0/20:3(8Z,11Z,14Z)); Phosphate; TG(16:0/20:3(8Z,11Z,14Z)/20:2(11Z,14Z)); Water

## Reactions among these elements
1. Dihydroxyacetone phosphate + NADH => Glycerol 3-phosphate + NAD; enzyme: Glycerol-3-phosphate dehydrogenase [NAD(+)], cytoplasmic (GPD1)
2. LysoPA(16:0/0:0) + Dihomo-γ-Linolenoyl-CoA => Coenzyme A + PA(16:0/20:3(8Z,11Z,14Z)); enzyme: 1-Acyl-sn-glycerol-3-phosphate acyltransferase (AGPAT1)
3. PA(16:0/20:3(8Z,11Z,14Z)) + Water => DG(16:0/20:3(8Z,11Z,14Z)/0:0) + Phosphate; enzyme: Phosphatidate phosphatase
4. DG(16:0/20:3(8Z,11Z,14Z)/0:0) + Eicosadienoyl-CoA => TG(16:0/20:3(8Z,11Z,14Z)/20:2(11Z,14Z)) + Coenzyme A; enzyme: Diacylglycerol O-acyltransferase

## References
PMID 16305752, PMID 16276094, PMID 11860120, PMID 19393038, PMID 11827942, PMID 12077321